Glycerophospholipid metabolism in Gardnerella vaginalis 5-1
Subsystem of 682148.3 (emmamglass/bacterialvaginosis_interactions), a genome-scale metabolic model of Gardnerella vaginalis 5-1. It holds 8 reactions and 7 genes.
The model file names no subsystems; reactions are grouped by the subsystem or pathway that their identifiers have in BiGG, VMH, KEGG or MetaCyc, so a group may be only a fragment of its pathway.
Gene identifiers with a prefix, such as gva:HMPREF0424_1234, appear to be sequence matches in KEGG and can belong to other species.

- NAD + Glycerol-3-phosphate <=> Glycerone-phosphate + NADH + H+ in the cytosol. 1.1.1.8-RXN (EC 1.1.1.94), encoded by gva:HMPREF0424_1234.
- NADP + Glycerol-3-phosphate <=> NADPH + H+ + Glycerone-phosphate in the cytosol. Glycerol-3-Phosphate Dehydrogenase (Nad(P)+)-(Nadp) (EC 1.1.1.94), encoded by gva:HMPREF0424_1234.
- 1,2-diacyl-sn-glycerol 3-phosphate + CTP <=> PPi + CDP-diacylglycerol in the cytosol. CTP:phosphatidate cytidyltransferase (EC 2.7.7.41), encoded by gva:HMPREF0424_0805.
- Glycerol-3-phosphate + CDP-diacylglycerol <=> CMP + Phosphatidylglycerophosphate + H+ in the cytosol. CDPdiacylglycerol:sn-glycerol-3-phosphate 3-phosphatidyltransferase (EC 2.7.8.5), encoded by gva:HMPREF0424_0840 or gva:HMPREF0424_1023.
- CDP-diacylglycerol + Phosphatidylglycerol <=> Cardiolipin + CMP + H+ in the cytosol. Cdp-Diacylglycerol:Phosphatidylglycerol 3-Phosphatidyltransferase (EC 2.7.8.-), encoded by gva:HMPREF0424_0802.
- 2 Phosphatidylglycerol <=> Glycerol + Cardiolipin in the cytosol. cardiolipin synthase (EC 2.7.8.-), encoded by xph:XppCFBP6546_13635.
- ps_BS + H+ <=> Phosphatidylethanolamine + CO2 in the cytosol. Phsophatidyl-L-serine carboxy-lyase (EC 4.1.1.65), encoded by tts:Ththe16_1193.
- CTP + Glycerol-3-phosphate <=> PPi + CDPglycerol in the cytosol. CTP:sn-glycerol-3-phosphate cytidylyltransferase (EC 2.7.7.39), no gene assigned.